Cardiolipin Biosynthesis CL(10:0/a-17:0/19:0/23:0) (SMP0602005)

Organism: Rattus norvegicus
Category: Metabolite Pathway / Metabolic
Propagated by homology from SMP0179930

Description
Cardiolipin (CL) is an important component of the inner mitochondrial membrane where it constitutes about 20% of the total lipid composition. It is essential for the optimal function of numerous enzymes that are involved in mitochondrial energy metabolism (Wikipedia). Cardiolipin biosynthesis occurs mainly in the mitochondria, but there also exists an alternative synthesis route for CDP-diacylglycerol that takes place in the endoplasmic reticulum. This second route may supplement this pathway. All membrane-localized enzymes are coloured dark green in the image. First, dihydroxyacetone phosphate (or glycerone phosphate) from glycolysis is used by the cytosolic enzyme glycerol-3-phosphate dehydrogenase [NAD(+)] to synthesize sn-glycerol 3-phosphate. Second, the mitochondrial outer membrane enzyme glycerol-3-phosphate acyltransferase esterifies an acyl-group to the sn-1 position of sn-glycerol 3-phosphate to form 1-acyl-sn-glycerol 3-phosphate (lysophosphatidic acid or LPA). Third, the enzyme 1-acyl-sn-glycerol-3-phosphate acyltransferase converts LPA into phosphatidic acid (PA or 1,2-diacyl-sn-glycerol 3-phosphate) by esterifying an acyl-group to the sn-2 position of the glycerol backbone. PA is then transferred to the inner mitochondrial membrane to continue cardiolipin synthesis. Fourth, magnesium-dependent phosphatidate cytidylyltransferase catalyzes the conversion of PA into CDP-diacylglycerol. Fifth, CDP-diacylglycerol--glycerol-3-phosphate 3-phosphatidyltransferase synthesizes phosphatidylglycerophosphate (PGP). Sixth, phosphatidylglycerophosphatase and protein-tyrosine phosphatase dephosphorylates PGP to form phosphatidylglycerol (PG). Last, cardiolipin synthase catalyzes the synthesis of cardiolipin by transferring a phosphatidyl group from a second CDP-diacylglycerol to PG. It requires a divalent metal cation cofactor.

References
PMID 15057822, PMID 22673903, PMID 15489334, PMID 15632090